AGORA2 Fusobacterium nucleatum subsp animalis D11: Propanoate metabolism
Organism: Fusobacterium nucleatum subsp animalis D11
4 reactions and 6 genes.

reaction | equation | compartment | EC | gene rule | PMID
S Propane 1 2 diol dehydratase | (S)-propane-1,2-diol => Water + Propanal | cytosol | 4.2.1.28 | 556264.3.peg.569 and 556264.3.peg.571 | -
2-Oxobutanoate formate lyase | 2-Oxobutanoate + Coenzyme A => Formate + Propanoyl-CoA | cytosol | 2.3.1.54 | 556264.3.peg.247 | -
Phosphate acetyltransferase | hydrogenphosphate + Propanoyl-CoA => Coenzyme A + Propanoyl phosphate | cytosol | 2.3.1.8 | 556264.3.peg.127 and 556264.3.peg.128 | -
Propionate kinase | ADP + Propanoyl phosphate <=> ATP + Propionate | cytosol | 2.7.2.1 | 556264.3.peg.129 | -

Genes: 556264.3.peg.569, 556264.3.peg.571, 556264.3.peg.247, 556264.3.peg.129, 556264.3.peg.127, 556264.3.peg.128